One subsystem of 1496.6008 (emmamglass/ProbioticsAndWomensHealth), a genome-scale metabolic model of Clostridioides difficile: 32 reactions and 51 genes.
The model file names no subsystems; reactions are grouped by the subsystem or pathway that their identifiers have in BiGG, VMH, KEGG or MetaCyc, so a group may be only a fragment of its pathway.
Gene identifiers with a prefix, such as cdc:CD196_0838, appear to be sequence matches in KEGG and can belong to other species.

reaction | equation | compartment | EC | gene rule | PMID
ARGDC | L-Arginine + H+ <-> Agmatine + CO2 | cytosol | 4.1.1.19 | cdc:CD196_0838 or cdf:CD630_35510 | -
Agmatinase | H2O + Agmatine -> Urea + Putrescine | cytosol | 3.5.3.11 | cdf:CD630_08910 | -
Urea:carbon-dioxide ligase (ADP-forming) | ATP + Urea + H2CO3 <-> ADP + Phosphate + H+ + Allophanate | cytosol | 6.3.4.6 | htq:FRZ44_06530 | -
Urea-1-carboxylate amidohydrolase | Allophanate + H2O + 3 H+ -> 2 CO2 + 2 NH3 | cytosol | 3.5.1.54 | ndp:E2C04_14660 or rle:pRL100433 | -
Acetyl-Coa:Putrescine N-Acetyltransferase | Putrescine + Acetyl-CoA -> N-Acetylputrescine + CoA + H+ | cytosol | 2.3.1.57 | fno:Fnod_1206 or bmyc:DJ92_5606 or cdf:CD630_12120 or erd:G7062_03840 or cad:Curi_c28520 | -
putrescine:pyruvate aminotransferase | Pyruvate + Putrescine <-> L-Alanine + 4-Aminobutanal | cytosol | 2.6.1.-, 2.6.1.113, 2.6.1.29 | - | -
4-Aminobutyraldehyde:NAD+ oxidoreductase | 4-Aminobutanal + H2O + NADP <-> GABA + NADPH + 2 H+ | cytosol | 1.2.1.3 | cdf:CD630_22060 | -
1-pyrroline dehydrogenase | H2O + NAD + 4-Aminobutanal <-> NADH + 2 H+ + GABA | cytosol | 1.2.1.-, 1.2.1.19, 1.2.1.3 | cdf:CD630_22060 | -
HPROa | trans-4-Hydroxy-L-proline + NAD <-> 3-Hydroxy-L-1-pyrroline-5-carboxylate + NADH + 2 H+ | cytosol | 1.5.1.2 | tphg:FUT81_06700 or cdf:CD630_32810 or cdf:CD630_14950 or fpla:A4U99_07255 | -
L-hydroxyproline dehydrogenase (NADP) | NADP + trans-4-Hydroxy-L-proline <-> NADPH + 2 H+ + 3-Hydroxy-L-1-pyrroline-5-carboxylate | cytosol | 1.5.1.2 | tphg:FUT81_06700 or cdf:CD630_32810 or cdf:CD630_14950 or fpla:A4U99_07255 | -
5-Aminopentanoate:lipoate oxidoreductase (cyclizing) | (R)-Lipoic acid + 5-Aminopentanoate <-> D-Proline + Dihydrolipoate | cytosol | 1.21.4.1 | aft:BBF96_15365 or cdf:CD630_32440 or btp:D805_1400 or toc:Toce_1679 or cdf:CD630_32410 or cdf:CD630_04420 or ccha:ELD05_12230 or deu:DBW_0111 or toc:Toce_1683 | -
Creatinine iminohydrolase | Creatinine + H2O + H+ <-> N-Methylhydantoin + NH3 | cytosol | 3.5.4.1, 3.5.4.21 | loki:Lokiarch_40350 | -
N-Methylimidazolidine-2,4-dione amidohydrolase (ATP-hydrolysing) | 2 H2O + ATP + N-Methylhydantoin -> N-Carbamoylsarcosine + ADP + Phosphate + 2 H+ | cytosol | 3.5.2.14 | erf:FIU90_14340 | -
N4-Acetylaminobutanal:NAD+ oxidoreductase | N4-Acetylaminobutanal + H2O + NAD <-> 4-Acetamidobutanoate + NADH + 2 H+ | cytosol | 1.2.1.3 | cdf:CD630_22060 | -
rxn05124 | gamma-L-Glutamylputrescine + H2O + O2 -> gamma-glutamyl-gamma-butyraldehyde + NH3 + H2O2 | cytosol | 1.4.3.-, 1.4.3.M3 | dpb:BABL1_gene_912 or btt:HD73_0482 | -
Atp:L-Arginine Nomega-Phosphotransferase | ATP + L-Arginine <-> Phosphoarginine + ADP + H+ | cytosol | 2.7.3.3 | nsa:Nitsa_0767 | -
2-N-acetyl-L-ornithine:2-oxoglutarate 5-aminotransferase | N-Acetylornithine + 2-Oxoglutarate <-> L-Glutamate + 2-Acetamido-5-oxopentanoate | cytosol | 2.6.1.11 | cdc:CD196_1901 | -
Amino-Acid N-Acetyltransferase | Acetyl-CoA + L-Glutamate -> N-Acetyl-L-glutamate + CoA + H+ | cytosol | 2.3.1.1 | mfz:AOB57_009545 or dsy:DSY1415 or psyt:DSAG12_03930 or cdf:CD630_20330 | -
2-N-acetyl-L-ornithine:L-glutamate N-acetyltransferase | L-Glutamate + N-Acetylornithine <-> Ornithine + N-Acetyl-L-glutamate | cytosol | 2.3.1.35 | cdf:CD630_20330 | -
Carbamoyl-phosphate:L-ornithine carbamoyltransferase | Ornithine + Carbamoylphosphate -> Citrulline + Phosphate + H+ | cytosol | 2.1.3.3 | csci:HDCHBGLK_00892 or cdf:CD630_20300 | -
N-acetyl-L-citrulline amidohydrolase | N-Acetyl-L-citrulline + H2O <-> Acetate + Citrulline | cytosol | 3.5.1.16 | cdf:CD630_03030 | -
2-N-acetyl-L-ornithine amidohydrolase | H2O + N-Acetylornithine <-> Acetate + Ornithine | cytosol | 3.5.1.14, 3.5.1.16 | cdf:CD630_03030 | -
Ornithine Decarboxylase | Ornithine + H+ -> CO2 + Putrescine | cytosol | 4.1.1.17 | nsh:GXM_10276 | -
L-Ornithine Ammonia-Lyase (Cyclizing; L-Proline-Forming) | Ornithine -> L-Proline + NH3 | cytosol | 4.3.1.12 | cdf:CD630_05440 | -
1-pyrroline-5-carboxylate reductase | L-Proline + NADP <-> 1-Pyrroline-5-carboxylate + NADPH + 2 H+ | cytosol | 1.5.1.2 | tphg:FUT81_06700 or cdf:CD630_32810 or cdf:CD630_14950 or fpla:A4U99_07255 | -
1-pyrroline-5-carboxylate reductase | NAD + L-Proline <-> NADH + 2 H+ + 1-Pyrroline-5-carboxylate | cytosol | 1.5.1.2 | tphg:FUT81_06700 or cdf:CD630_32810 or cdf:CD630_14950 or fpla:A4U99_07255 | -
Proline Racemase | L-Proline -> D-Proline | cytosol | 5.1.1.4 | apra:G3A50_21160 or cdf:CD630_32370 | -
ACETYLGLUTKIN-RXN | ATP + N-Acetyl-L-glutamate <-> ADP + n-acetylglutamyl-phosphate | cytosol | 2.7.2.8 | cdf:CD630_20320 | -
N-Acetyl-G-Glutamyl-Phosphate Reductase, Irreversible, Mitochondrial | n-acetylglutamyl-phosphate + NADPH + H+ <-> 2-Acetamido-5-oxopentanoate + NADP + Phosphate | cytosol | 1.2.1.38 | cdf:CD630_20340 | -
L-erythro-4-Hydroxyglutamate:2-oxoglutarate aminotransferase | (2S,4R)-2-amino-4-hydroxypentanedioate + 2-Oxoglutarate <-> (2R)-2-hydroxy-4-oxopentanedioate + L-Glutamate | cytosol | 2.6.1.1, 2.6.1.23 | cdf:CD630_01070 or cdf:CD630_13390 or pdc:CDIF630_03092 | -
4-Guanidinobutanamide amidohydrolase | 4-Guanidinobutanamide + H2O -> 4-Guanidinobutanoate + NH3 | cytosol | 3.5.1.4 | vei:Veis_0353 or lagg:B0E33_10030 or fbt:D770_25305 | -
Creatinine amidohydrolase | Creatinine + H2O <-> Creatine | cytosol | 3.5.2.10 | crs:FQB35_12790 | -

Subsystem: Arginine and proline metabolism